Glycine, serine and threonine metabolism in Ignicoccus hospitalis (strain KIN4/I / DSM 18386 / JCM 14125)
Subsystem of Path2Models BMID000000140692, a genome-scale metabolic model of Ignicoccus hospitalis (strain KIN4/I / DSM 18386 / JCM 14125). It holds 13 reactions and 22 genes.
The model assigns no subsystems; reactions are grouped by the KEGG pathway of their KEGG reaction, so a group may be only a fragment of its pathway. Arrows are two-way because the pipeline did not curate directions.

- H(+) + NADH(2-) + 3-phospho-hydroxypyruvate <-> 3-phospho-D-glycerate + NAD(+) in the intracellular. 3-Phospho-D-glycerate:NAD+ 2-oxidoreductase (EC 1.1.1.95), encoded by IGNI_RS01980. KEGG R01513.
- 3-phospho-D-glycerate <-> 2-phospho-D-glycerate in the intracellular. 2-Phospho-D-glycerate 2,3-phosphomutase (EC 5.4.2.1, 5.4.2.4), encoded by IGNI_RS07120 or MetaCyc_GHYN_1419_MONOMER. KEGG R01518.
- H(+) + 2-phospho-D-glycerate + ADP <-> D-glycerate + ATP in the intracellular. ATP:(R)-glycerate 2-phosphotransferase (EC 2.7.1.165, 2.7.1.31), no gene assigned. KEGG R08572.
- ATP + L-aspartate(1-) <-> 4-phosphonato-L-aspartic acid(2-) + ADP in the intracellular. ATP:L-aspartate 4-phosphotransferase (EC 2.7.2.4), encoded by IGNI_RS01040 or MetaCyc_GHYN_584_MONOMER or MetaCyc_GHYN_209_MONOMER. KEGG R00480.
- H(+) + 4-phosphonato-L-aspartic acid(2-) + NADPH <-> L-aspartate 4-semialdehyde + NADP(+) + phosphate in the intracellular. L-Aspartate-4-semialdehyde:NADP+ oxidoreductase (phosphorylating) (EC 1.2.1.11), encoded by asd or MetaCyc_GHYN_774_MONOMER. KEGG R02291.
- H2O + O-phospho-L-serine <-> L-serine + phosphate in the intracellular. O-phospho-L-serine phosphohydrolase (EC 3.1.3.2, 3.1.3.26, 3.1.3.3, 3.1.3.8), encoded by IGNI_RS01255 or IGNI_RS07915. KEGG R00582.
- (6R)-5,10-methylenetetrahydrofolate + H2O + glycine <-> L-serine + (6S)-5,6,7,8-tetrahydrofolate in the intracellular. 5,10-Methylenetetrahydrofolate:glycine hydroxymethyltransferase (EC 2.1.2.1), encoded by glyA or MetaCyc_GHYN_1122_MONOMER. KEGG R00945.
- H2O + D-glyceraldehyde 3-phosphate + L-tryptophan zwitterion <-> L-serine + (1S,2R)-1-C-(indol-3-yl)glycerol 3-phosphate(2-) in the intracellular. L-serine hydro-lyase [adding 1-C-(indol-3-yl)glycerol 3-phosphate; L-tryptophan and glyceraldehyde-3-phosphate-forming] (EC 4.2.1.20), encoded by IGNI_RS02235 or IGNI_RS05660 or MetaCyc_GHYN_1131_MONOMER or MetaCyc_GHYN_445_MONOMER. KEGG R02722.
- L-serine + glyoxylate <-> glycine + 3-hydroxypyruvate in the intracellular. L-Serine:glyoxylate aminotransferase (EC 2.6.1.45), encoded by glyA. KEGG R00588.
- NH4(+) + dihydrolipoylprotein + (6R)-5,10-methylenetetrahydrofolate <-> (6S)-5,6,7,8-tetrahydrofolate + S(8)-aminomethyldihydrolipoylprotein in the intracellular. S-aminomethyldihydrolipoylprotein:(6S)-tetrahydrofolate aminomethyltransferase (ammonia-forming) (EC 2.1.2.10), encoded by glyA. KEGG R04125.
- O-phosphonato-L-homoserine(2-) + H2O <-> L-threonine zwitterion + phosphate in the intracellular. O-phospho-L-homoserine phosphate-lyase (adding water;L-threonine-forming) (EC 4.2.3.1, 4.2.99.2), encoded by thrC or MetaCyc_GHYN_1064_MONOMER. KEGG R01466.
- H(+) + O-phosphonato-L-homoserine(2-) + ADP <-> ATP + L-homoserine zwitterion in the intracellular. ATP:L-homoserine O-phosphotransferase (EC 2.7.1.39), encoded by IGNI_RS06230 or MetaCyc_GHYN_1243_MONOMER. KEGG R01771.
- homocysteine zwitterion + betaine <-> N,N-dimethylglycine zwitterion + L-methionine zwitterion in the intracellular. Trimethylaminoacetate:L-homosysteine S-methyltransferase (EC 2.1.1.5), encoded by IGNI_RS03860 or IGNI_RS03865. KEGG R02821.